KBase model GCF_000007645.1: Oxidative Phosphorylation
Organism: Staphylococcus epidermidis ATCC 12228
12 reactions and 16 genes.
The model file names no subsystems; reactions are grouped by the subsystem or pathway that their identifiers have in BiGG, VMH, KEGG or MetaCyc, so a group may be only a fragment of its pathway.

1. hydrogenase (ubiquinone-8: 2 protons) (rxn10118_c0), EC 1.18.99.1
   2 H+ [cytosol] + H2 [cytosol] + Ubiquinone-8 [cytosol] => 2 H+ [extracellular space] + Ubiquinol-8 [cytosol]
   Genes: SE0784

2. succinate dehyrdogenase (rxn10126_c0)
   FADH2 + Ubiquinone-8 => FAD + H+ + Ubiquinol-8  (cytosol)
   Genes: (SE0842 and SE0841) or SE0840

3. quinone reductase (rxn08976_c0), EC 1.6.5.2, 1.6.5.3
   NADH + H+ + 2-Demethylmenaquinone 8 => NAD + 2-Demethylmenaquinol 8  (cytosol)
   Genes: (SE0632 and SE0635) or SE2333

4. NADH dehydrogenase (demethylmenaquinone-8 & 2.8 protons) (rxn10124_c0), EC 1.6.5.3
   NADH [cytosol] + 3.8 H+ [cytosol] + 2-Demethylmenaquinone 8 [cytosol] <=> NAD [cytosol] + 2.8 H+ [extracellular space] + 2-Demethylmenaquinol 8 [cytosol]
   Genes: SE2154

5. lactate oxidation (rxn08792_c0), EC 1.1.2.3
   L-Lactate + Ubiquinone-8 => Pyruvate + Ubiquinol-8  (cytosol)
   Genes: SE2145

6. Nitrate reductase (Ubiquinol-8) (rxn10120_c0), EC 1.7.99.4
   2 H+ [cytosol] + Nitrate [cytosol] + Ubiquinol-8 [cytosol] => H2O [cytosol] + 2 H+ [extracellular space] + Nitrite [cytosol] + Ubiquinone-8 [cytosol]
   Genes: SE1975 and SE1973 and SE1972 and SE1974

7. Nitrate reductase (Menaquinol-8) (rxn10121_c0)
   2 H+ [cytosol] + Nitrate [cytosol] + Menaquinol 8 [cytosol] <=> H2O [cytosol] + 2 H+ [extracellular space] + Nitrite [cytosol] + Menaquinone 8 [cytosol]
   Genes: SE1978 or (SE1974 and SE1973 and SE1972 and SE1975)

8. NADH dehydrogenase (menaquinone-8 & 0 protons) (rxn08971_c0), EC 1.6.5.3
   NADH + H+ + Menaquinone 8 => NAD + Menaquinol 8  (cytosol)
   Genes: (SE0632 and SE0635) or SE2333

9. cytochrome oxidase bd (menaquinol-8: 2 protons) (rxn10806_c0)
   0.5 O2 [cytosol] + 2 H+ [cytosol] + Menaquinol 8 [cytosol] => H2O [cytosol] + 2 H+ [extracellular space] + Menaquinone 8 [cytosol]
   Genes: SE0784 or SE0785 or SE0840

10. NADH dehydrogenase (menaquinone-8 & 2 protons) (rxn10123_c0), EC 1.6.5.3
   NADH [cytosol] + 3 H+ [cytosol] + Menaquinone 8 [cytosol] => NAD [cytosol] + 2 H+ [extracellular space] + Menaquinol 8 [cytosol]
   Genes: SE2154

11. glycerol-3-phosphate dehydrogenase (menaquinone-8) (rxn08557_c0), EC 1.1.99.5
   Glycerol-3-phosphate + Menaquinone 8 => Glycerone-phosphate + Menaquinol 8  (cytosol)
   Genes: SE0979

12. L-Lactate dehydrogenase (menaquinone) (rxn08793_c0), EC 1.1.2.3
   L-Lactate + Menaquinone 8 => Pyruvate + Menaquinol 8  (cytosol)
   Genes: SE2145

Genes: SE0784, SE0842, SE0841, SE0840, SE0632, SE0635, SE2333, SE2145, SE2154, SE0979, SE1978, SE1974, SE1973, SE1972, SE1975, SE0785